A KEGG organism pathway
Organism: Pterocles gutturalis (yellow-throated sandgrouse) (Eukaryotes > Animals > Birds > other Neoaves) (part 10 of 11)
The steps and any description are KEGG's general ones. This genome's genes are matched to them by orthology.

Further reactions:
- ADP-ribose <=> D-Ribose 5-phosphate. ADP-ribose + H2O <=> AMP + D-Ribose 5-phosphate (R01054, EC 3.6.1.13, 3.6.1.53). Catalysed by manganese-dependent ADP-ribose/CDP-alcohol diphosphatase: ADPRM (104458571); ADP-ribose diphosphatase / 8-oxo-dGDP phosphatase / ADP-D-ribose pyrophosphorylase: NUDT5 (104464780); ADP-ribose diphosphatase: NUDT9 (104458931).
- Histamine <=> L-Histidine. L-Histidine <=> Histamine + CO2 (R01167, EC 4.1.1.22). Catalysed by histidine decarboxylase: HDC (104458579).
- P1,P4-Bis(5'-guanosyl) tetraphosphate <=> GTP. P1,P4-Bis(5'-guanosyl) tetraphosphate + H2O <=> GTP + GMP (R01232, EC 3.6.1.17). Catalysed by bis(5'-nucleosidyl)-tetraphosphatase: NUDT2.
- 2-Oxosuccinamate <=> Oxaloacetate. 2-Oxosuccinamate + H2O <=> Oxaloacetate + Ammonia (R00348, EC 3.5.1.3). Catalysed by omega-amidase: NIT2.
- Acyl-[acyl-carrier protein] <=> trans-2,3-Dehydroacyl-[acyl-carrier protein]. Acyl-[acyl-carrier protein] + NADP+ <=> trans-2,3-Dehydroacyl-[acyl-carrier protein] + NADPH + H+ (R01404, EC 1.3.1.-). Catalysed by fatty acid synthase, animal type: FASN; mitochondrial enoyl-[acyl-carrier protein] reductase / trans-2-enoyl-CoA reductase: MECR.
- D-Xylose <=> Xylitol. Xylitol + NADP+ <=> D-Xylose + NADPH + H+ (R01431, EC 1.1.1.21). Catalysed by aldehyde reductase: 104457700, 104460911, 104464432, 104469779.
- Cob(I)alamin <=> Cobamide coenzyme. ATP + Cob(I)alamin <=> Triphosphate + Cobamide coenzyme (R01492, EC 2.5.1.17). Catalysed by cob(I)alamin adenosyltransferase: MMAB.
- Deoxycytidine <=> dCMP. dCMP + H2O <=> Deoxycytidine + Orthophosphate (R01664, EC 3.1.3.5, 3.1.3.89). Catalysed by 5'-nucleotidase: NT5C, 104461021, 104461894, NT5C2, NT5M, NT5C1A; 5'-deoxynucleotidase: HDDC2; 5'-nucleotidase: NT5E.
- Deoxycytidine <=> dCMP. ATP + Deoxycytidine <=> ADP + dCMP (R01666, EC 2.7.1.74). Catalysed by deoxycitidine/deoxyadenosine/deoxyguanosine kinase: DCK, 104459414.
- Butanoic acid <=> Butanoyl-CoA. ATP + Butanoic acid + CoA <=> AMP + Diphosphate + Butanoyl-CoA (R01176, EC 6.2.1.2). Catalysed by medium-chain acyl-CoA synthetase: ACSM3 (104469998), 104470085, 104470088, 104470089.
- Pyridoxal <=> 4-Pyridoxate. Pyridoxal + Oxygen + H2O <=> 4-Pyridoxate + Hydrogen peroxide (R01709, EC 1.2.3.1). Catalysed by aldehyde oxidase: 104458228, AOX1.
- (R)-S-Lactoylglutathione <=> (R)-Lactate. (R)-S-Lactoylglutathione + H2O <=> Glutathione + (R)-Lactate (R01736, EC 3.1.2.6). Catalysed by hydroxyacylglutathione hydrolase: HAGH (104466567).
- D-Sorbitol <=> alpha-D-Glucose. D-Sorbitol + NADP+ <=> alpha-D-Glucose + NADPH + H+ (R01787, EC 1.1.1.21). Catalysed by aldehyde reductase: 104457700, 104460911, 104464432, 104469779.
- Sedoheptulose <=> Sedoheptulose 7-phosphate. ATP + Sedoheptulose <=> ADP + Sedoheptulose 7-phosphate (R01844, EC 2.7.1.14). Catalysed by sedoheptulokinase: SHPK (104469254).
- D-Glucosamine <=> D-Glucosamine 6-phosphate. ATP + D-Glucosamine <=> ADP + D-Glucosamine 6-phosphate (R01961, EC 2.7.1.1). Catalysed by hexokinase: 104467197, HKDC1, 104470468.
- Imidazole-4-acetaldehyde <=> Imidazole-4-acetate. Imidazole-4-acetaldehyde + NAD+ + H2O <=> Imidazole-4-acetate + NADH + H+ (R04065, EC 1.2.1.3). Catalysed by aldehyde dehydrogenase (NAD+): 104458026, ALDH2; aldehyde dehydrogenase family 9 member A1: ALDH9A1; aldehyde dehydrogenase family 7 member A1: ALDH7A1.
- Histamine <=> N-Methylhistamine. S-Adenosyl-L-methionine + Histamine <=> S-Adenosyl-L-homocysteine + N-Methylhistamine (R02155, EC 2.1.1.8). Catalysed by histamine N-methyltransferase: 104457463.
- N-Methylhistamine <=> Methylimidazole acetaldehyde. N-Methylhistamine + H2O + Oxygen <=> Methylimidazole acetaldehyde + Ammonia + Hydrogen peroxide (R04674, EC 1.4.3.4). Catalysed by monoamine oxidase: 104461587, 104468544.
- Methylimidazole acetaldehyde <=> Methylimidazoleacetic acid. Methylimidazole acetaldehyde + NAD+ + H2O <=> Methylimidazoleacetic acid + NADH + H+ (R04996, EC 1.2.1.5). Catalysed by aldehyde dehydrogenase (NAD(P)+): 104468730.
- 5alpha-Pregnane-3,20-dione <=> Progesterone. 5alpha-Pregnane-3,20-dione + NADP+ <=> Progesterone + NADPH + H+ (R02208, EC 1.3.1.22). Catalysed by 3-oxo-5-alpha-steroid 4-dehydrogenase 1: SRD5A1; 3-oxo-5-alpha-steroid 4-dehydrogenase 2: SRD5A2; 3-oxo-5-alpha-steroid 4-dehydrogenase 3 / polyprenol reductase: SRD5A3.
- Prostaglandin H2 <=> Prostaglandin G2. Prostaglandin H2 + Acceptor + H2O <=> Prostaglandin G2 + Reduced acceptor (R00073, EC 1.14.99.1). Catalysed by prostaglandin-endoperoxide synthase 1: 104465594; prostaglandin-endoperoxide synthase 2: PTGS2 (104466894).
- Prostaglandin G2 <=> Arachidonate. Arachidonate + 2 Oxygen <=> Prostaglandin G2 (R01590, EC 1.14.99.1). Catalysed by prostaglandin-endoperoxide synthase 1: 104465594; prostaglandin-endoperoxide synthase 2: PTGS2.
- Arachidonate <=> Phosphatidylcholine. Phosphatidylcholine + H2O <=> 1-Acyl-sn-glycero-3-phosphocholine + Arachidonate (R01317, EC 3.1.1.4). Catalysed by secretory phospholipase A2: PLA2G12A, PLA2G10, 104463519, 104464883, 104464884, 104465503, PLA2G12B, PLA2G1B; cytosolic phospholipase A2: 104458563, 104462096, PLA2G4B, PLA2G4F, 104471785, 104471787, 104471789, 104471790, 104471791; calcium-independent phospholipase A2: PLA2G6.
- Arachidonate <=> 14,15-EET. Arachidonate + Oxygen + NADPH + H+ <=> 14,15-EET + NADP+ + H2O (R07048, EC 1.14.14.1). Catalysed by cytochrome P450 family 2 subfamily C: 104461775, 104467274; cytochrome P450 family 2 subfamily J: 104462916.
- Arachidonate <=> 11,12-EET. Arachidonate + Oxygen + NADPH + H+ <=> 11,12-EET + NADP+ + H2O (R07050, EC 1.14.14.1). Catalysed by cytochrome P450 family 2 subfamily C: 104461775, 104467274; cytochrome P450 family 2 subfamily J: 104462916.
- Arachidonate <=> 8,9-EET. Arachidonate + Oxygen + NADPH + H+ <=> 8,9-EET + NADP+ + H2O (R07051, EC 1.14.14.1). Catalysed by cytochrome P450 family 2 subfamily C: 104461775, 104467274; cytochrome P450 family 2 subfamily J: 104462916.
- Arachidonate <=> 5,6-EET. Arachidonate + Oxygen + NADPH + H+ <=> 5,6-EET + NADP+ + H2O (R07052, EC 1.14.14.1). Catalysed by cytochrome P450 family 2 subfamily C: 104461775, 104467274; cytochrome P450 family 2 subfamily J: 104462916.
- Thromboxane A2 <=> Prostaglandin H2. Prostaglandin H2 <=> Thromboxane A2 (R02268, EC 5.3.99.5). Catalysed by thromboxane-A synthase: 104463476.
- Nicotinamide-beta-riboside <=> Nicotinamide. Nicotinamide-beta-riboside + Orthophosphate <=> Nicotinamide + alpha-D-Ribose 1-phosphate (R02294, EC 2.4.2.1). Catalysed by purine-nucleoside phosphorylase: PNP.
- Nicotinamide-beta-riboside <=> Nicotinamide D-ribonucleotide. Nicotinamide D-ribonucleotide + H2O <=> Nicotinamide-beta-riboside + Orthophosphate (R02323, EC 3.1.3.5). Catalysed by 5'-nucleotidase: NT5C, 104461021, 104461894, NT5C2, NT5M, NT5C1A; 5'-nucleotidase: NT5E.
- Nicotinamide D-ribonucleotide <=> NAD+. NAD+ + H2O <=> AMP + Nicotinamide D-ribonucleotide (R00103, EC 3.6.1.22, 3.6.1.9). Catalysed by ectonucleotide pyrophosphatase/phosphodiesterase family member 1/3: ENPP3, ENPP1; NAD+ diphosphatase: NUDT12, NUDT13.
- Nicotinamide D-ribonucleotide <=> NAD+. ATP + Nicotinamide D-ribonucleotide <=> Diphosphate + NAD+ (R00137, EC 2.7.7.1, 2.7.7.18). Catalysed by nicotinamide mononucleotide adenylyltransferase: NMNAT1, NMNAT2, 104470644.
- Nicotinamide D-ribonucleotide <=> Nicotinamide. Nicotinamide D-ribonucleotide + Diphosphate <=> Nicotinamide + 5-Phospho-alpha-D-ribose 1-diphosphate (R01271, EC 2.4.2.12). Catalysed by nicotinamide phosphoribosyltransferase: NAMPT (104468081).
- Nicotinamide-beta-riboside <=> Nicotinamide D-ribonucleotide. ATP + Nicotinamide-beta-riboside <=> ADP + Nicotinamide D-ribonucleotide (R02324, EC 2.7.1.22). Catalysed by nicotinamide/nicotinate riboside kinase: NMRK2, 104459639, NMRK1.
- Bilirubin <=> Bilirubin beta-diglucuronide. 2 UDP-glucuronate + Bilirubin <=> 2 UDP + Bilirubin beta-diglucuronide (R02389, EC 2.4.1.17). Catalysed by glucuronosyltransferase: 104465583, 104465932, 104465935, 104466299, 104471119.
- Bilirubin <=> Biliverdin. Bilirubin + NAD+ <=> Biliverdin + NADH + H+ (R02391, EC 1.3.1.24). Catalysed by biliverdin reductase: BLVRA (104464311).
- Bilirubin <=> Biliverdin. Bilirubin + NADP+ <=> Biliverdin + NADPH + H+ (R02393, EC 1.3.1.24). Catalysed by biliverdin reductase: BLVRA.
- Deoxycytidine <=> Deoxyuridine. Deoxycytidine + H2O <=> Deoxyuridine + Ammonia (R02485, EC 3.5.4.5). Catalysed by cytidine deaminase: CDA; cytidine deaminase: CDADC1.
- Deoxyuridine <=> dUMP. ATP + Deoxyuridine <=> ADP + dUMP (R02099, EC 2.7.1.21). Catalysed by thymidine kinase: TK2, TK1.
- Deoxyuridine <=> dUMP. dUMP + H2O <=> Deoxyuridine + Orthophosphate (R02102, EC 3.1.3.5, 3.1.3.89). Catalysed by 5'-nucleotidase: NT5C, 104461021, 104461894, NT5C2, NT5M, NT5C1A; 5'-deoxynucleotidase: HDDC2; 5'-nucleotidase: NT5E.
- Deoxyuridine <=> Uracil. Deoxyuridine + Orthophosphate <=> Uracil + 2-Deoxy-D-ribose 1-phosphate (R02484, EC 2.4.2.3, 2.4.2.1). Catalysed by uridine phosphorylase: UPP1; purine-nucleoside phosphorylase: PNP.
- (R)-Lactaldehyde <=> Methylglyoxal. (R)-Lactaldehyde + NAD+ <=> Methylglyoxal + NADH + H+ (R02527, EC 1.1.1.79). Catalysed by glyoxylate/hydroxypyruvate reductase: GRHPR.
- (R)-S-Lactoylglutathione <=> Methylglyoxal. (R)-S-Lactoylglutathione <=> Glutathione + Methylglyoxal (R02530, EC 4.4.1.5). Catalysed by lactoylglutathione lyase: GLO1 (104459633).
- Prostaglandin F2alpha <=> Prostaglandin E2. Prostaglandin F2alpha + NADP+ <=> Prostaglandin E2 + NADPH + H+ (R02581, EC 1.1.1.184, 1.1.1.189). Catalysed by carbonyl reductase 1: 104460965.
- Prostaglandin E2 <=> Prostaglandin H2. Prostaglandin H2 <=> Prostaglandin E2 (R02265, EC 5.3.99.3). Catalysed by microsomal prostaglandin-E synthase 2: PTGES2 (104458876); microsomal prostaglandin-E synthase 1: PTGES (104466393); cytosolic prostaglandin-E synthase: PTGES3 (104459650).
- N-Trimethyl-2-aminoethylphosphonate <=> CMP-N-trimethyl-2-aminoethylphosphonate. CTP + N-Trimethyl-2-aminoethylphosphonate <=> Diphosphate + CMP-N-trimethyl-2-aminoethylphosphonate (R02590, EC 2.7.7.15). Catalysed by choline-phosphate cytidylyltransferase: PCYT1A, PCYT1B.
- CMP-N-trimethyl-2-aminoethylphosphonate <=> Diacylglyceryl-N-trimethyl-2-aminoethylphosphonate. CMP-N-trimethyl-2-aminoethylphosphonate + 1,2-Diacyl-sn-glycerol <=> CMP + Diacylglyceryl-N-trimethyl-2-aminoethylphosphonate (R04922, EC 2.7.8.2). Catalysed by diacylglycerol cholinephosphotransferase: CHPT1; choline/ethanolamine phosphotransferase: CEPT1.
- beta-D-Fructose 2,6-bisphosphate <=> beta-D-Fructose 6-phosphate. beta-D-Fructose 2,6-bisphosphate + H2O <=> beta-D-Fructose 6-phosphate + Orthophosphate (R02731, EC 3.1.3.46). Catalysed by 6-phosphofructo-2-kinase / fructose-2,6-biphosphatase 3: PFKFB3 (104468205); fructose-2,6-bisphosphatase: TIGAR (104471420).
- beta-D-Fructose 6-phosphate <=> alpha-D-Glucose 6-phosphate. alpha-D-Glucose 6-phosphate <=> beta-D-Fructose 6-phosphate (R02740, EC 5.3.1.9). Catalysed by glucose-6-phosphate isomerase: GPI.
- 2-Deoxy-D-ribose 1-phosphate <=> 2-Deoxy-D-ribose 5-phosphate (R02749, EC 5.4.2.7). Catalysed by phosphoglucomutase / phosphopentomutase: PGM2.
- 2-Deoxy-D-ribose 5-phosphate <=> D-Glyceraldehyde 3-phosphate. 2-Deoxy-D-ribose 5-phosphate <=> D-Glyceraldehyde 3-phosphate + Acetaldehyde (R01066, EC 4.1.2.4). Catalysed by deoxyribose-phosphate aldolase: DERA (104470535).
- 3-Oxoacyl-[acyl-carrier protein] <=> (3R)-3-Hydroxyacyl-[acyl-carrier protein]. (3R)-3-Hydroxyacyl-[acyl-carrier protein] + NADP+ <=> 3-Oxoacyl-[acyl-carrier protein] + NADPH + H+ (R02767, EC 1.1.1.-). Catalysed by carbonyl reductase 4 / 3-oxoacyl-[acyl-carrier protein] reductase beta subunit: CBR4.
- P1,P4-Bis(5'-xanthosyl) tetraphosphate <=> XTP. P1,P4-Bis(5'-xanthosyl) tetraphosphate + H2O <=> XTP + Xanthosine 5'-phosphate (R02805, EC 3.6.1.17). Catalysed by bis(5'-nucleosidyl)-tetraphosphatase: NUDT2.
- 5-Hydroxyindoleacetaldehyde <=> Serotonin. Serotonin + H2O + Oxygen <=> 5-Hydroxyindoleacetaldehyde + Ammonia + Hydrogen peroxide (R02908, EC 1.4.3.4). Catalysed by monoamine oxidase: 104461587, 104468544.
- Pantetheine <=> Pantetheine 4'-phosphate. ATP + Pantetheine <=> ADP + Pantetheine 4'-phosphate (R02971, EC 2.7.1.33). Catalysed by type II pantothenate kinase: 104465878, PANK2, PANK1.
- Pantetheine <=> Pantothenate. Pantetheine + H2O <=> Pantothenate + Cysteamine (R02973, EC 3.5.1.92). Catalysed by pantetheine hydrolase: VNN1 (104466262), 104466265, 104466266.
- Leukotriene B4 <=> Leukotriene A4. Leukotriene A4 + H2O <=> Leukotriene B4 (R03057, EC 3.3.2.6). Catalysed by leukotriene-A4 hydrolase: LTA4H (104471627).
- Leukotriene C4 <=> Leukotriene A4. Leukotriene A4 + Glutathione <=> Leukotriene C4 (R03059, EC 4.4.1.20). Catalysed by leukotriene-C4 synthase: LTC4S (104464903), 104470215.
- 3-Mercaptolactate <=> Mercaptopyruvate. 3-Mercaptolactate + NAD+ <=> Mercaptopyruvate + NADH + H+ (R03104, EC 1.1.1.27). Catalysed by L-lactate dehydrogenase: LDHB, 104470486.
- N-Formyl-L-aspartate <=> L-Aspartate. N-Formyl-L-aspartate + H2O <=> Formate + L-Aspartate (R00526, EC 3.5.1.15). Catalysed by aspartoacylase: ASPA.
- 4-Trimethylammoniobutanal <=> 4-Trimethylammoniobutanoate. 4-Trimethylammoniobutanal + NAD+ + H2O <=> 4-Trimethylammoniobutanoate + NADH + H+ (R03283, EC 1.2.1.3, 1.2.1.47). Catalysed by aldehyde dehydrogenase (NAD+): 104458026, ALDH2; aldehyde dehydrogenase family 9 member A1: ALDH9A1; aldehyde dehydrogenase family 7 member A1: ALDH7A1.
- 4-Trimethylammoniobutanoate <=> Carnitine. 4-Trimethylammoniobutanoate + 2-Oxoglutarate + Oxygen <=> Carnitine + Succinate + CO2 (R02397, EC 1.14.11.1). Catalysed by gamma-butyrobetaine dioxygenase: BBOX1 (104471304).
- Pseudouridine <=> Pseudouridine 5'-phosphate. ATP + Pseudouridine <=> ADP + Pseudouridine 5'-phosphate (R03315, EC 2.7.1.83). Catalysed by pseudouridylate synthase / pseudouridine kinase: 104463512.
- D-myo-Inositol 1,3-bisphosphate <=> Inositol 1-phosphate. D-myo-Inositol 1,3-bisphosphate + H2O <=> Inositol 1-phosphate + Orthophosphate (R03330, EC 3.1.3.64). Catalysed by myotubularin: MTM1.
- Protein lysine <=> Procollagen 5-hydroxy-L-lysine. Protein lysine + 2-Oxoglutarate + Oxygen <=> Procollagen 5-hydroxy-L-lysine + Succinate + CO2 (R03376, EC 1.14.11.4). Catalysed by procollagen-lysine,2-oxoglutarate 5-dioxygenase 1: PLOD1 (104458720).
- Procollagen 5-hydroxy-L-lysine <=> 5-(D-Galactosyloxy)-L-lysine-procollagen. UDP-alpha-D-galactose + Procollagen 5-hydroxy-L-lysine <=> UDP + 5-(D-Galactosyloxy)-L-lysine-procollagen (R03380, EC 2.4.1.50). Catalysed by collagen beta-1,O-galactosyltransferase: 104471514.
- L-Hydroxylysine <=> 5-Phosphooxy-L-lysine. GTP + L-Hydroxylysine <=> GDP + 5-Phosphooxy-L-lysine (R03378, EC 2.7.1.81). Catalysed by hydroxylysine kinase: HYKK (104457795).
- 5-Phosphooxy-L-lysine <=> L-2-Aminoadipate 6-semialdehyde. 5-Phosphooxy-L-lysine + H2O <=> L-2-Aminoadipate 6-semialdehyde + Ammonia + Orthophosphate (R10270, EC 4.2.3.134). Catalysed by 5-phosphonooxy-L-lysine phospho-lyase: PHYKPL (104459444).
- 1-(1-Alkenyl)-sn-glycero-3-phosphoethanolamine <=> sn-Glycero-3-phosphoethanolamine. 1-(1-Alkenyl)-sn-glycero-3-phosphoethanolamine + H2O <=> Aldehyde + sn-Glycero-3-phosphoethanolamine (R03415, EC 3.3.2.2). Catalysed by alkenylglycerophosphocholine hydrolase: TMEM86A (104466196).
- N6,N6,N6-Trimethyl-L-lysine <=> (3S)-3-Hydroxy-N6,N6,N6-trimethyl-L-lysine. N6,N6,N6-Trimethyl-L-lysine + 2-Oxoglutarate + Oxygen <=> (3S)-3-Hydroxy-N6,N6,N6-trimethyl-L-lysine + Succinate + CO2 (R03451, EC 1.14.11.8). Catalysed by trimethyllysine dioxygenase: TMLHE (104459058).
- 1D-myo-Inositol 3,4,5,6-tetrakisphosphate <=> 1D-myo-Inositol 1,3,4,5,6-pentakisphosphate. ATP + 1D-myo-Inositol 3,4,5,6-tetrakisphosphate <=> ADP + 1D-myo-Inositol 1,3,4,5,6-pentakisphosphate (R03479, EC 2.7.1.134). Catalysed by inositol-1,3,4-trisphosphate 5/6-kinase / inositol-tetrakisphosphate 1-kinase: ITPK1.
- Phylloquinone <=> Vitamin K1 epoxide. Phylloquinone + Oxidized dithiothreitol + H2O <=> Vitamin K1 epoxide + Dithiothreitol (R03511, EC 1.17.4.4). Catalysed by vitamin-K-epoxide reductase (warfarin-sensitive): 104462459, 104471619.
- 2-Hydroxyglutarate <=> 2-Oxoglutarate. 2-Hydroxyglutarate + FAD <=> 2-Oxoglutarate + FADH2 (R03534, EC 1.1.99.2). Catalysed by 2-hydroxyglutarate dehydrogenase: L2HGDH (104457605).
- L-Selenocysteine <=> L-Alanine + Hydrogen selenide. L-Selenocysteine + Reduced acceptor <=> Hydrogen selenide + L-Alanine + Acceptor (R03599, EC 4.4.1.16). Catalysed by selenocysteine lyase: SCLY (104469855).
- Hydrogen selenide <=> Selenophosphoric acid. ATP + Hydrogen selenide + H2O <=> AMP + Selenophosphoric acid + Orthophosphate (R03595, EC 2.7.9.3). Catalysed by selenide, water dikinase: SEPHS1 (104460959).
- Selenophosphoric acid <=> L-Selenocysteinyl-tRNA(Sec). O-Phosphoseryl-tRNA(Sec) + Selenophosphoric acid + H2O <=> L-Selenocysteinyl-tRNA(Sec) + 2 Orthophosphate (R08224, EC 2.9.1.2). Catalysed by O-phospho-L-seryl-tRNASec:L-selenocysteinyl-tRNA synthase: SEPSECS (104458339).
- Linoleate <=> Phosphatidylcholine. Phosphatidylcholine + H2O <=> 1-Acyl-sn-glycero-3-phosphocholine + Linoleate (R07064, EC 3.1.1.4). Catalysed by secretory phospholipase A2: PLA2G12A, PLA2G10, 104463519, 104464883, 104464884, 104465503, PLA2G12B, PLA2G1B; cytosolic phospholipase A2: 104458563, 104462096, PLA2G4B, PLA2G4F, 104471785, 104471787, 104471789, 104471790, 104471791; calcium-independent phospholipase A2: PLA2G6.
- L-Dopachrome <=> 5,6-Dihydroxyindole-2-carboxylate (R03673, EC 5.3.3.12). Catalysed by dopachrome tautomerase: DCT (104468360).
- 5,6-Dihydroxyindole-2-carboxylate <=> 5,6-Indolequinone-2-carboxylic acid. 2 5,6-Dihydroxyindole-2-carboxylate + Oxygen <=> 2 5,6-Indolequinone-2-carboxylic acid + 2 H2O (R08965, EC 1.14.18.-). Catalysed by tyrosinase-related protein 1: TYRP1 (104459904).
- 5,6-Dihydroxyindole <=> Indole-5,6-quinone. 2 5,6-Dihydroxyindole + Oxygen <=> 2 Indole-5,6-quinone + 2 H2O (R04884, EC 1.14.18.1). Catalysed by tyrosinase: TYR.
- 2-Dehydro-3-deoxy-L-fuconate <=> L-Fuconate. L-Fuconate <=> 2-Dehydro-3-deoxy-L-fuconate + H2O (R03688, EC 4.2.1.68). Catalysed by L-fuconate dehydratase: ENOSF1 (104472030).
- Aminoacetone <=> Methylglyoxal. Aminoacetone + H2O + Oxygen <=> Methylglyoxal + Ammonia + Hydrogen peroxide (R02529, EC 1.4.3.4). Catalysed by monoamine oxidase: 104461587, 104468544.
- Linoleoyl-CoA <=> gamma-Linolenoyl-CoA. Linoleoyl-CoA + 2 Ferrocytochrome b5 + Oxygen + 2 H+ <=> gamma-Linolenoyl-CoA + 2 Ferricytochrome b5 + 2 H2O (R03814, EC 1.14.19.3). Catalysed by acyl-CoA 6-desaturase (Delta-6 desaturase): 104458947.
- Tryparedoxin <=> Tryparedoxin disulfide. 2'-Deoxyribonucleoside diphosphate + Tryparedoxin disulfide + H2O <=> Ribonucleoside diphosphate + Tryparedoxin (R08363, EC 1.17.4.1). Catalysed by ribonucleoside-diphosphate reductase subunit M1: RRM1; ribonucleoside-diphosphate reductase subunit M2: 104461824, 104468709.
- Protein lysine <=> Protein N6-methyl-L-lysine. Protein lysine + S-Adenosyl-L-methionine <=> Protein N6-methyl-L-lysine + S-Adenosyl-L-homocysteine (R03875, EC 2.1.1.354, 2.1.1.355, 2.1.1.356, 2.1.1.357, 2.1.1.359, 2.1.1.360, 2.1.1.361, 2.1.1.364, 2.1.1.367, 2.1.1.370, 2.1.1.371, 2.1.1.60). Catalysed by [histone H3]-lysine9 N-methyltransferase (ecotropic virus integration site 1 protein): MECOM (104467130); [histone H3]-lysine4 N-trimethyltransferase ASH1L: 104460694; [histone H3]-lysine4 N-trimethyltransferase MLL1: 104462652; [histone H3]-lysine4 N-trimethyltransferase MLL3: KMT2C (104461173); [histone H3]-lysine4 N-trimethyltransferase MLL5: KMT2E (104461520); [histone H3]-lysine9 N-trimethyltransferase SUV39H: SUV39H2 (104467057); [histone H3]-lysine9 N-trimethyltransferase EHMT: EHMT1 (104463876); [histone H3]-lysine4 N-trimethyltransferase SETD1: SETD1B (104468713); [histone H3]-lysine36 N-trimethyltransferase: SETD2 (104457667); [histone H3]-lysine36 N-dimethyltransferase NSD2: NSD2 (104472453); [histone H3]-lysine4 N-dimethyltransferase / [histone H3]-lysine27 N-dimethyltransferase: NSD3 (104460409); [histone H3]-lysine4/36 N-trimethyltransferase SMYD: SMYD2 (104465507), SMYD1 (104466006); [histone H3]-lysine79 N-trimethyltransferase: DOT1L (104461583); [histone H4]-lysine20 N-methyltransferase SETD8: KMT5A (104457692); [histone H3]-lysine27 N-trimethyltransferase EZH2: EZH2 (104467158); [histone H3]-lysine4 N-methyltransferase: SETD7 (104466135); [histone H3]-lysine9 N-trimethyltransferase PRDM2: PRDM2 (104471362); [histone H3]-lysine36 N-dimethyltransferase SETMAR: 104462297; [histone H3]-lysine36 N-dimethyltransferase NSD1: NSD1 (104465098); [histone H3]-lysine9 N-trimethyltransferase SETDB2: SETDB2 (104458881); calmodulin-lysine N-methyltransferase: CAMKMT (104469982); [histone H4]-lysine20 N-methyltransferase PRDM6: 104465797; [histone H3]-lysine9 N-methyltransferase: PRDM16 (104464978).
- Protein N6-methyl-L-lysine <=> Protein N6,N6-dimethyl-L-lysine. S-Adenosyl-L-methionine + Protein N6-methyl-L-lysine <=> S-Adenosyl-L-homocysteine + Protein N6,N6-dimethyl-L-lysine (R04866, EC 2.1.1.354, 2.1.1.355, 2.1.1.356, 2.1.1.357, 2.1.1.359, 2.1.1.360, 2.1.1.362, 2.1.1.370, 2.1.1.371, 2.1.1.60). Catalysed by [histone H3]-lysine4 N-trimethyltransferase ASH1L: 104460694; [histone H3]-lysine4 N-trimethyltransferase MLL1: 104462652; [histone H3]-lysine4 N-trimethyltransferase MLL3: KMT2C; [histone H3]-lysine4 N-trimethyltransferase MLL5: KMT2E; [histone H3]-lysine9 N-trimethyltransferase SUV39H: SUV39H2; [histone H3]-lysine9 N-trimethyltransferase EHMT: EHMT1; [histone H3]-lysine4 N-trimethyltransferase SETD1: SETD1B; [histone H3]-lysine36 N-trimethyltransferase: SETD2; [histone H3]-lysine36 N-dimethyltransferase NSD2: NSD2; [histone H3]-lysine4 N-dimethyltransferase / [histone H3]-lysine27 N-dimethyltransferase: NSD3; [histone H3]-lysine4/36 N-trimethyltransferase SMYD: SMYD2, SMYD1; [histone H3]-lysine79 N-trimethyltransferase: DOT1L; [histone H4]-N-methyl-L-lysine20 N-methyltransferase: KMT5B (104462803); [histone H3]-lysine27 N-trimethyltransferase EZH2: EZH2; [histone H3]-lysine9 N-trimethyltransferase PRDM2: PRDM2; [histone H3]-lysine36 N-dimethyltransferase SETMAR: 104462297; [histone H3]-lysine36 N-dimethyltransferase NSD1: NSD1; [histone H3]-lysine9 N-trimethyltransferase SETDB2: SETDB2; calmodulin-lysine N-methyltransferase: CAMKMT.
- Protein N6,N6-dimethyl-L-lysine <=> Protein N6,N6,N6-trimethyl-L-lysine. S-Adenosyl-L-methionine + Protein N6,N6-dimethyl-L-lysine <=> S-Adenosyl-L-homocysteine + Protein N6,N6,N6-trimethyl-L-lysine (R04867, EC 2.1.1.354, 2.1.1.355, 2.1.1.356, 2.1.1.359, 2.1.1.360, 2.1.1.366, 2.1.1.60). Catalysed by [histone H3]-lysine4 N-trimethyltransferase ASH1L: 104460694; [histone H3]-lysine4 N-trimethyltransferase MLL1: 104462652; [histone H3]-lysine4 N-trimethyltransferase MLL3: KMT2C; [histone H3]-lysine4 N-trimethyltransferase MLL5: KMT2E; [histone H3]-lysine9 N-trimethyltransferase SUV39H: SUV39H2; [histone H3]-lysine9 N-trimethyltransferase EHMT: EHMT1; [histone H3]-N6,N6-dimethyl-lysine9 N-methyltransferase: SETDB1 (104471117); [histone H3]-lysine4 N-trimethyltransferase SETD1: SETD1B; [histone H3]-lysine36 N-trimethyltransferase: SETD2; [histone H3]-lysine36 N-dimethyltransferase NSD2: NSD2; [histone H3]-lysine4 N-dimethyltransferase / [histone H3]-lysine27 N-dimethyltransferase: NSD3; [histone H3]-lysine4/36 N-trimethyltransferase SMYD: SMYD2, SMYD1; [histone H3]-lysine79 N-trimethyltransferase: DOT1L; [histone H3]-lysine27 N-trimethyltransferase EZH2: EZH2; [histone H3]-lysine9 N-trimethyltransferase PRDM2: PRDM2; [histone H3]-lysine36 N-dimethyltransferase NSD1: NSD1; [histone H3]-lysine9 N-trimethyltransferase SETDB2: SETDB2; calmodulin-lysine N-methyltransferase: CAMKMT.
- Glutaminyl-tRNA <=> L-Glutamyl-tRNA(Gln). Glutaminyl-tRNA + L-Glutamate + Orthophosphate + ADP <=> L-Glutamyl-tRNA(Gln) + L-Glutamine + ATP + H2O (R03905, EC 6.3.5.7). Catalysed by aspartyl-tRNA(Asn)/glutamyl-tRNA(Gln) amidotransferase subunit A: QRSL1 (104468278); aspartyl-tRNA(Asn)/glutamyl-tRNA(Gln) amidotransferase subunit B: GATB (104468157); aspartyl-tRNA(Asn)/glutamyl-tRNA(Gln) amidotransferase subunit C: GATC (104457871).
- Chondroitin <=> Dermatan (R04104, EC 5.1.3.19). Catalysed by chondroitin-glucuronate 5-epimerase: DSE (104465128), DSEL (104467222).
- 3-Hydroxyisovaleryl-CoA <=> 3-Methylcrotonyl-CoA. 3-Hydroxyisovaleryl-CoA <=> 3-Methylcrotonyl-CoA + H2O (R04137, EC 4.2.1.17). Catalysed by enoyl-CoA hydratase / 3-hydroxyacyl-CoA dehydrogenase / 3,2-trans-enoyl-CoA isomerase: EHHADH; enoyl-CoA hydratase / long-chain 3-hydroxyacyl-CoA dehydrogenase: HADHA.
- 2-Acyl-1-alkyl-sn-glycero-3-phosphate <=> 1-Alkyl-2-acylglycerol. 2-Acyl-1-alkyl-sn-glycero-3-phosphate + H2O <=> 1-Alkyl-2-acylglycerol + Orthophosphate (R04162, EC 3.1.3.4). Catalysed by phospholipid phosphatase: 104465902, PLPP3.
- Globoside <=> alpha-D-Galactosyl-(1->4)-beta-D-galactosyl-(1->4)-beta-D-glucosyl-(1<->1)-ceramide. alpha-D-Galactosyl-(1->4)-beta-D-galactosyl-(1->4)-beta-D-glucosyl-(1<->1)-ceramide + N-Acetyl-D-galactosamine <=> Globoside + H2O (R04184, EC 3.2.1.52). Catalysed by hexosaminidase: HEXA, HEXB.
- alpha-D-Galactosyl-(1->4)-beta-D-galactosyl-(1->4)-beta-D-glucosyl-(1<->1)-ceramide <=> Lactosylceramide. alpha-D-Galactosyl-(1->4)-beta-D-galactosyl-(1->4)-beta-D-glucosyl-(1<->1)-ceramide + H2O <=> D-Galactose + Lactosylceramide (R03618, EC 3.2.1.22). Catalysed by alpha-galactosidase: GLA.
- (2S,3S)-3-Hydroxy-2-methylbutanoyl-CoA <=> 2-Methylacetoacetyl-CoA. (2S,3S)-3-Hydroxy-2-methylbutanoyl-CoA + NAD+ <=> 2-Methylacetoacetyl-CoA + NADH + H+ (R04203, EC 1.1.1.178, 1.1.1.35). Catalysed by 3-hydroxyacyl-CoA dehydrogenase: HADH; enoyl-CoA hydratase / 3-hydroxyacyl-CoA dehydrogenase / 3,2-trans-enoyl-CoA isomerase: EHHADH; 3-hydroxyacyl-CoA dehydrogenase / 3-hydroxy-2-methylbutyryl-CoA dehydrogenase: HSD17B10 (104460485).
- (2S,3S)-3-Hydroxy-2-methylbutanoyl-CoA <=> 2-Methylbut-2-enoyl-CoA. (2S,3S)-3-Hydroxy-2-methylbutanoyl-CoA <=> 2-Methylbut-2-enoyl-CoA + H2O (R04204, EC 4.2.1.17). Catalysed by enoyl-CoA hydratase / 3-hydroxyacyl-CoA dehydrogenase / 3,2-trans-enoyl-CoA isomerase: EHHADH; enoyl-CoA hydratase / long-chain 3-hydroxyacyl-CoA dehydrogenase: HADHA.
- 2-Methylbut-2-enoyl-CoA <=> (S)-2-Methylbutanoyl-CoA. (S)-2-Methylbutanoyl-CoA + Acceptor <=> 2-Methylbut-2-enoyl-CoA + Reduced acceptor (R03172, EC 1.3.8.1, 1.3.8.5, 1.3.8.7). Catalysed by butyryl-CoA dehydrogenase: ACADS; acyl-CoA dehydrogenase: 104459063; short-chain 2-methylacyl-CoA dehydrogenase: ACADSB.
- 2-Aminoethylphosphonate <=> CMP-2-aminoethylphosphonate. CTP + 2-Aminoethylphosphonate <=> Diphosphate + CMP-2-aminoethylphosphonate (R04247, EC 2.7.7.14). Catalysed by ethanolamine-phosphate cytidylyltransferase: PCYT2.
- CMP-2-aminoethylphosphonate <=> Diacylglyceryl-2-aminoethylphosphonate. CMP-2-aminoethylphosphonate + 1,2-Diacyl-sn-glycerol <=> CMP + Diacylglyceryl-2-aminoethylphosphonate (R04920, EC 2.7.8.1). Catalysed by ethanolaminephosphotransferase: SELENOI; choline/ethanolamine phosphotransferase: CEPT1.
- trans-3-Hydroxy-L-proline <=> 1-Pyrroline-2-carboxylate. trans-3-Hydroxy-L-proline <=> 1-Pyrroline-2-carboxylate + H2O (R04374, EC 4.2.1.77). Catalysed by trans-L-3-hydroxyproline dehydratase: L3HYPDH (104457827).
- O-1-Alk-1-enyl-2-acyl-sn-glycero-3-phosphoethanolamine <=> 1-Alkyl-2-acylglycerophosphoethanolamine. 1-Alkyl-2-acylglycerophosphoethanolamine + 2 Ferrocytochrome b5 + Oxygen + 2 H+ <=> O-1-Alk-1-enyl-2-acyl-sn-glycero-3-phosphoethanolamine + 2 Ferricytochrome b5 + 2 H2O (R04571, EC 1.14.19.77). Catalysed by plasmanylethanolamine desaturase: PEDS1 (104462006).
- O-1-Alk-1-enyl-2-acyl-sn-glycero-3-phosphoethanolamine <=> 1-Alkenyl-2-acylglycerol. O-1-Alk-1-enyl-2-acyl-sn-glycero-3-phosphoethanolamine + CMP <=> 1-Alkenyl-2-acylglycerol + CDP-ethanolamine (R07384, EC 2.7.8.1). Catalysed by ethanolaminephosphotransferase: SELENOI; choline/ethanolamine phosphotransferase: CEPT1.
- O-1-Alk-1-enyl-2-acyl-sn-glycero-3-phosphoethanolamine <=> 2-Acyl-1-(1-alkenyl)-sn-glycero-3-phosphate. O-1-Alk-1-enyl-2-acyl-sn-glycero-3-phosphoethanolamine + H2O <=> 2-Acyl-1-(1-alkenyl)-sn-glycero-3-phosphate + Ethanolamine (R07385, EC 3.1.4.4). Catalysed by phospholipase D1/2: PLD1; phospholipase D3/4: PLD4, PLD3.
- Phosphatidylinositol-3,4,5-trisphosphate <=> 1-Phosphatidyl-D-myo-inositol 4,5-bisphosphate. Phosphatidylinositol-3,4,5-trisphosphate + H2O <=> 1-Phosphatidyl-D-myo-inositol 4,5-bisphosphate + Orthophosphate (R04513, EC 3.1.3.67). Catalysed by phosphatidylinositol-3,4,5-trisphosphate 3-phosphatase and dual-specificity protein phosphatase PTEN: PTEN.
- Phosphatidylinositol-3,4,5-trisphosphate <=> 1-Phosphatidyl-D-myo-inositol 4,5-bisphosphate. ATP + 1-Phosphatidyl-D-myo-inositol 4,5-bisphosphate <=> ADP + Phosphatidylinositol-3,4,5-trisphosphate (R04545, EC 2.7.1.153). Catalysed by phosphatidylinositol-4,5-bisphosphate 3-kinase catalytic subunit alpha/beta/delta: 104457866, PIK3CD (104463569), PIK3CA (104466463); phosphatidylinositol-4,5-bisphosphate 3-kinase catalytic subunit gamma: PIK3CG (104470584).
- D-Galactosyl-N-acetyl-D-galactosaminyl-(N-acetylneuraminyl)-D-galactosyl-D-glucosylceramide <=> N-Acetyl-D-galactosaminyl-(N-acetylneuraminyl)-D-galactosyl-D-glucosylceramide. D-Galactosyl-N-acetyl-D-galactosaminyl-(N-acetylneuraminyl)-D-galactosyl-D-glucosylceramide + H2O <=> N-Acetyl-D-galactosaminyl-(N-acetylneuraminyl)-D-galactosyl-D-glucosylceramide + D-Galactose (R04633, EC 3.2.1.23). Catalysed by beta-galactosidase: GLB1.
- N-Acetyl-D-galactosaminyl-(N-acetylneuraminyl)-D-galactosyl-D-glucosylceramide <=> GM3. N-Acetyl-D-galactosaminyl-(N-acetylneuraminyl)-D-galactosyl-D-glucosylceramide + H2O <=> GM3 + N-Acetyl-D-galactosamine (R04586, EC 3.2.1.52). Catalysed by hexosaminidase: HEXA, HEXB.
- GM3 <=> Lactosylceramide. Lactosylceramide + N-Acetylneuraminate <=> GM3 + H2O (R03491, EC 3.2.1.18). Catalysed by sialidase-2/3/4: NEU2, 104468794.
- 17alpha,21-Dihydroxy-5beta-pregnane-3,11,20-trione <=> Cortisone. 17alpha,21-Dihydroxy-5beta-pregnane-3,11,20-trione + NADP+ <=> Cortisone + NADPH + H+ (R02893, EC 1.3.1.3). Catalysed by 3-oxo-5-beta-steroid 4-dehydrogenase: AKR1D1.
- Dihydrocortisol <=> Cortisol. Dihydrocortisol + NADP+ <=> Cortisol + NADPH + H+ (R02841, EC 1.3.1.3). Catalysed by 3-oxo-5-beta-steroid 4-dehydrogenase: AKR1D1.

The pathway described above: Metabolic pathways - Pterocles gutturalis (yellow-throated sandgrouse)
KEGG pathway pguu01100
